GCA_001314995.1 (dienerlab/2026_strain_course): 2-oxoglutarate decarboxylation to succinyl-CoA
Organism: an organism or community that the file does not name
9 reactions and 6 genes.

1. pyruvate:NAD+ 2-oxidoreductase (CoA-acetylating), EC 1.2.1.104
   Pyruvate + NAD + CoA => CO2 + NADH + Acetyl-CoA  (cytosol)
   Genes: CP012938_1_154 or CP012938_1_156 or CP012938_1_1851 or CP012938_1_3211

2. glycine synthase, EC 1.4.4.2
   NAD + Glycine + Tetrahydrofolate => CO2 + NADH + NH3 + 5-10-Methylenetetrahydrofolate  (cytosol)
   Genes: CP012938_1_512

3. Dihydrolipoamide:NAD+ oxidoreductase, EC 1.8.1.4
   NAD + Dihydrolipoamide <=> H+ + NADH + Lipoamide  (cytosol)
   Genes: CP012938_1_154 or CP012938_1_1599 or CP012938_1_3211

4. 2-oxoadipate dehydrogenase complex, EC 1.8.1.4
   H+ + NAD + CoA + 2-Oxoadipate => CO2 + NADH + Glutaryl-CoA  (cytosol)
   Genes: CP012938_1_154 or CP012938_1_156 or CP012938_1_1599 or CP012938_1_3211

5. Glutaryl-CoA:dihydrolipoamide S-succinyltransferase, EC 2.3.1.61
   Dihydrolipoamide + Glutaryl-CoA <=> H+ + CoA + S-Glutaryldihydrolipoamide  (cytosol)
   Genes: CP012938_1_156

6. dihydrolipoylprotein:NAD+ oxidoreductase, EC 1.8.1.4
   NAD + Dihydrolipolprotein <=> H+ + NADH + Lipoylprotein  (cytosol)
   Genes: CP012938_1_154 or CP012938_1_1599 or CP012938_1_3211

7. 2-Oxoglutarate dehydrogenase complex, EC 1.8.1.4
   NAD + 2-Oxoglutarate + CoA => CO2 + NADH + Succinyl-CoA  (cytosol)
   Genes: CP012938_1_154 or CP012938_1_156 or CP012938_1_1599 or CP012938_1_3211

8. succinyl-CoA:enzyme N6-(dihydrolipoyl)lysine S-succinyltransferase, EC 2.3.1.61
   Succinyl-CoA + Dihydrolipoamide <=> CoA + S-Succinyldihydrolipoamide  (cytosol)
   Genes: CP012938_1_156

9. enzyme N6-(dihydrolipoyl)lysine:NAD+ oxidoreductase, EC 1.8.1.4
   NAD + Dihydrolipoamide-E <=> H+ + NADH + Enzyme N6-(lipoyl)lysine  (cytosol)
   Genes: CP012938_1_154 or CP012938_1_1599 or CP012938_1_3211

Genes: CP012938_1_154, CP012938_1_156, CP012938_1_1851, CP012938_1_3211, CP012938_1_512, CP012938_1_1599